Flagellar assembly - Pseudoalteromonas sp. CF6-2
KEGG pathway pscf02040
Organism: Pseudoalteromonas sp. CF6-2 (Prokaryotes > Bacteria > other Gammaproteobacteria > Pseudoalteromonas)
Projected from a reference pathway through KEGG orthologs, so not all of it need apply to this organism.
Only part of this genome's gene assignments is listed here.
Class: Cellular Processes > Cell motility

Genes
  flgB (L3Q70_04060): flagellar basal-body rod protein FlgB [K02387]
  flgB (L3Q70_11905): flagellar basal-body rod protein FlgB [K02387]
  flgC (L3Q70_04065): flagellar basal-body rod protein FlgC [K02388]
  flgC (L3Q70_11900): flagellar basal-body rod protein FlgC [K02388]
  flgE (L3Q70_11890): flagellar hook protein FlgE [K02390]
  flgG (L3Q70_04085): flagellar basal-body rod protein FlgG [K02392]
  flgG (L3Q70_11880): flagellar basal-body rod protein FlgG [K02392]
  L3Q70_04095: flagellar basal body P-ring protein FlgI [K02394]
  flgK (L3Q70_04105): flagellar hook-associated protein 1 [K02396]
  flgK (L3Q70_11860): flagellar hook-associated protein 1 [K02396]
  flgM (L3Q70_04050): negative regulator of flagellin synthesis FlgM [K02398]
  flgM (L3Q70_11925): negative regulator of flagellin synthesis FlgM [K02398]
  flhA (L3Q70_04200): flagellar biosynthesis protein FlhA [K02400]
  flhA (L3Q70_11720): flagellar biosynthesis protein FlhA [K02400]
  flhB (L3Q70_04195): flagellar biosynthesis protein FlhB [K02401]
  flhB (L3Q70_11725): flagellar biosynthesis protein FlhB [K02401]
  L3Q70_04120: Lateral flagellin [K02406]
  fliD (L3Q70_04125): flagellar hook-associated protein 2 [K02407]
  fliD (L3Q70_11830): flagellar hook-associated protein 2 [K02407]
  fliF (L3Q70_04220): flagellar M-ring protein FliF [K02409]
  fliF (L3Q70_11790): flagellar M-ring protein FliF [K02409]
  fliG (L3Q70_04225): flagellar motor switch protein FliG [K02410]
  fliG (L3Q70_11785): flagellar motor switch protein FliG [K02410]
  fliL (L3Q70_11760): flagellar protein FliL [K02415]
  fliL (L3Q70_13500): flagellar protein FliL [K02415]
  fliM (L3Q70_11755): flagellar motor switch protein FliM [K02416]
  fliP (L3Q70_04180): flagellar biosynthesis protein FliP [K02419]
  fliP (L3Q70_11740): flagellar biosynthesis protein FliP [K02419]
  fliQ (L3Q70_11735): flagellar biosynthesis protein FliQ [K02420]
  fliR (L3Q70_04190): flagellar biosynthesis protein FliR [K02421]
  fliR (L3Q70_11730): flagellar biosynthesis protein FliR [K02421]
  fliS (L3Q70_04130): flagellar secretion chaperone FliS [K02422]
  fliS (L3Q70_11820): flagellar secretion chaperone FliS [K02422]
  rpoD (L3Q70_13660): RNA polymerase primary sigma factor [K03086]
